Fatty Acid Degradation in Burkholderia gladioli
Subsystem of Burkholderia.gladioli_15_model (LanCong07/maize), a genome-scale metabolic model of Burkholderia gladioli. It holds 4 reactions and 1 gene.
The model file names no subsystems; reactions are grouped by the subsystem or pathway that their identifiers have in BiGG, VMH, KEGG or MetaCyc, so a group may be only a fragment of its pathway.

1. Acyl-CoA dehydrogenase (butanoyl-CoA) (ACOAD1), EC 1.3.1.44, 1.3.1.9, 1.3.99.2
   Crotonoyl-CoA + H+ + NADH => Butanoyl-CoA + NAD+  (cytosol)
   Genes: bin1_SPAdes_re_assembly_contigs_fa_74

2. Acyl-CoA dehydrogenase (hexanoyl-CoA) (ACOAD2), EC 1.3.1.44
   H+ + Trans-Hex-2-enoyl-CoA + NADH <=> Hexanoyl-CoA (n-C6:0CoA) + NAD+  (cytosol)
   Genes: bin1_SPAdes_re_assembly_contigs_fa_74

3. Acyl-CoA dehydrogenase (octanoyl-CoA) (ACOAD3), EC 1.3.99.3
   NAD+ + Octanoyl-CoA (n-C8:0CoA) <=> H+ + NADH + Trans-Oct-2-enoyl-CoA  (cytosol)
   Genes: bin1_SPAdes_re_assembly_contigs_fa_74

4. Acyl-CoA dehydrogenase (tetradecanoyl-CoA) (ACOAD6), EC 1.3.99.3
   NAD+ + Tetradecanoyl-CoA (n-C14:0CoA) <=> H+ + NADH + Trans-Tetradec-2-enoyl-CoA  (cytosol)
   Genes: bin1_SPAdes_re_assembly_contigs_fa_74